One subsystem of output_orthofinder_from_LF82 (PaulineGHG/aucomana), a genome-scale metabolic model of an organism or community that the file does not name: 6 reactions and 11 genes.

1. aconitate hydratase 2
   citrate <=> cis-aconitate + H2O  (cytosol)
   Genes: (SF1280) or (SF0115)

2. cis-aconitate hydratase
   cis-aconitate + H2O <=> D-threo-isocitrate  (cytosol)
   Genes: (SF1280) or (SF0115)

3. Fumarate hydratase class II
   (S)-malate <=> H2O + fumarate  (cytosol)
   Genes: (SF4101) or (SF1634) or (SF1635)

4. Fumarate reductase
   a menaquinol + fumarate <=> a menaquinone + succinate  (cytosol)
   Genes: (SF4309) or (SF4311) or (SF4310) or (SF4312)

5. Succinyl-CoA ligase [adP-forming] subunit alpha
   succinate + coenzyme A + ATP <=> succinyl-CoA + ADP + phosphate  (cytosol)
   Genes: SF0568

6. Malate dehydrogenase
   (S)-malate + NAD+ <=> oxaloacetate + NADH + H+  (cytosol)
   Genes: SF3276

Genes: SF1280, SF0115, SF4101, SF1634, SF1635, SF3276, SF4309, SF4311, SF4310, SF4312, SF0568

Subsystem: reductive TCA cycle II